Model Exported from COBRA Toolbox (emilpaulitz/PCM): Water-water cycle (part 112 of 206)
Organism: an organism or community that the file does not name
4779 reactions and 70 genes.

2588. photosystem II, EC 1.10.3.9
   2 H2O, water [chloroplast] + 4 H+, proton [chloroplast] + 4 Photon [chloroplast] + 2 Plastoquinone-9 [chloroplast] + 0.00847227 prot_G00024 [chloroplast] + 0.00585607 prot_G00137 [chloroplast] + 0.00852701 prot_G00232 [chloroplast] + 0.0043989 prot_G00284 [chloroplast] + 0.00411388 prot_G00503 [chloroplast] + 0.00354605 prot_G00579 [chloroplast] + 0.0105973 prot_G00800 [chloroplast] + 0.00334461 prot_G00816 [chloroplast] + 0.00721216 prot_G01079 [chloroplast] + 0.0266649 prot_G01619 [chloroplast] + 0.0170967 prot_G01639 [chloroplast] + 0.0033811 prot_G01664 [chloroplast] + 0.0118793 prot_G01706 [chloroplast] + 0.0144323 prot_P56761 [chloroplast] + 0.00342562 prot_P56779 [chloroplast] + 0.00150243 prot_P56781 [chloroplast] + 0.0025454 prot_P56782 [chloroplast] + 0.00239724 prot_P56790 [chloroplast] + 0.00163125 prot_P60129 [chloroplast] + 0.00139477 prot_P61839 [chloroplast] + 0.00161446 prot_P62095 [chloroplast] + 0.00152104 prot_P62100 [chloroplast] + 0.00138054 prot_P62109 [chloroplast] + 0.00172321 prot_P62113 [chloroplast] => O2, oxygen [chloroplast] + 4 H+, proton [thylakoidLumen] + 2 Plastoquinol-9 [chloroplast]
   Genes: ATTanz_1_CG10190 and ATTanz_1_CG10500 and ATTanz_1_CG10930 and ATTanz_1_CG11260 and ATTanz_1_1G15490 and ATTanz_1_1G42390 and ATTanz_1_1G59910 and ATTanz_1_1G70640 and ATTanz_1_2G14190 and ATTanz_1_2G29960 and ATTanz_1_3G30260 and ATTanz_1_3G46540 and ATTanz_1_4G28350 and AtCg00070 and AtCg00080 and AtCg00220 and AtCg00270 and AtCg00300 and AtCg00550 and AtCg00560 and AtCg00570 and AtCg00580 and AtCg00690 and AtCg00700

2589. photosystem II, EC 1.10.3.9
   2 H2O, water [chloroplast] + 4 H+, proton [chloroplast] + 4 Photon [chloroplast] + 2 Plastoquinone-9 [chloroplast] + 0.00847227 prot_G00024 [chloroplast] + 0.00585607 prot_G00137 [chloroplast] + 0.00852701 prot_G00232 [chloroplast] + 0.0043989 prot_G00284 [chloroplast] + 0.00411388 prot_G00503 [chloroplast] + 0.00354605 prot_G00579 [chloroplast] + 0.0105973 prot_G00800 [chloroplast] + 0.00334461 prot_G00816 [chloroplast] + 0.00721216 prot_G01079 [chloroplast] + 0.0162694 prot_G01576 [chloroplast] + 0.0266649 prot_G01619 [chloroplast] + 0.0118793 prot_G01706 [chloroplast] + 0.0033811 prot_G01722 [chloroplast] + 0.0144323 prot_P56761 [chloroplast] + 0.00342562 prot_P56779 [chloroplast] + 0.00150243 prot_P56781 [chloroplast] + 0.0025454 prot_P56782 [chloroplast] + 0.00239724 prot_P56790 [chloroplast] + 0.00163125 prot_P60129 [chloroplast] + 0.00139477 prot_P61839 [chloroplast] + 0.00161446 prot_P62095 [chloroplast] + 0.00152104 prot_P62100 [chloroplast] + 0.00138054 prot_P62109 [chloroplast] + 0.00172321 prot_P62113 [chloroplast] => O2, oxygen [chloroplast] + 4 H+, proton [thylakoidLumen] + 2 Plastoquinol-9 [chloroplast]
   Genes: ATTanz_1_CG10190 and ATTanz_1_CG10500 and ATTanz_1_CG10730 and ATTanz_1_CG11460 and ATTanz_1_1G15490 and ATTanz_1_1G42390 and ATTanz_1_1G59910 and ATTanz_1_1G70640 and ATTanz_1_2G14190 and ATTanz_1_2G29960 and ATTanz_1_3G30260 and ATTanz_1_3G46540 and ATTanz_1_4G28350 and AtCg00070 and AtCg00080 and AtCg00220 and AtCg00270 and AtCg00300 and AtCg00550 and AtCg00560 and AtCg00570 and AtCg00580 and AtCg00690 and AtCg00700

2590. photosystem II, EC 1.10.3.9
   2 H2O, water [chloroplast] + 4 H+, proton [chloroplast] + 4 Photon [chloroplast] + 2 Plastoquinone-9 [chloroplast] + 0.00847227 prot_G00024 [chloroplast] + 0.00585607 prot_G00137 [chloroplast] + 0.00852701 prot_G00232 [chloroplast] + 0.0043989 prot_G00284 [chloroplast] + 0.00411388 prot_G00503 [chloroplast] + 0.00354605 prot_G00579 [chloroplast] + 0.00334461 prot_G00816 [chloroplast] + 0.00721216 prot_G01079 [chloroplast] + 0.0106338 prot_G01365 [chloroplast] + 0.0118793 prot_G01589 [chloroplast] + 0.0170967 prot_G01601 [chloroplast] + 0.0033811 prot_G01684 [chloroplast] + 0.0266649 prot_G01696 [chloroplast] + 0.0144323 prot_P56761 [chloroplast] + 0.00342562 prot_P56779 [chloroplast] + 0.00150243 prot_P56781 [chloroplast] + 0.0025454 prot_P56782 [chloroplast] + 0.00239724 prot_P56790 [chloroplast] + 0.00163125 prot_P60129 [chloroplast] + 0.00139477 prot_P61839 [chloroplast] + 0.00161446 prot_P62095 [chloroplast] + 0.00152104 prot_P62100 [chloroplast] + 0.00138054 prot_P62109 [chloroplast] + 0.00172321 prot_P62113 [chloroplast] => O2, oxygen [chloroplast] + 4 H+, proton [thylakoidLumen] + 2 Plastoquinol-9 [chloroplast]
   Genes: ATTanz_1_CG10300 and ATTanz_1_CG10590 and ATTanz_1_CG11030 and ATTanz_1_CG11570 and ATTanz_1_1G15490 and ATTanz_1_1G42390 and ATTanz_1_1G59910 and ATTanz_1_1G70640 and ATTanz_1_2G14190 and ATTanz_1_2G29960 and ATTanz_1_3G30260 and ATTanz_1_4G28350 and ATTanz_1_5G66040 and AtCg00070 and AtCg00080 and AtCg00220 and AtCg00270 and AtCg00300 and AtCg00550 and AtCg00560 and AtCg00570 and AtCg00580 and AtCg00690 and AtCg00700

2591. photosystem II, EC 1.10.3.9
   2 H2O, water [chloroplast] + 4 H+, proton [chloroplast] + 4 Photon [chloroplast] + 2 Plastoquinone-9 [chloroplast] + 0.00847227 prot_G00024 [chloroplast] + 0.00585607 prot_G00137 [chloroplast] + 0.00852701 prot_G00232 [chloroplast] + 0.0043989 prot_G00284 [chloroplast] + 0.00411388 prot_G00503 [chloroplast] + 0.00354605 prot_G00579 [chloroplast] + 0.0105973 prot_G00800 [chloroplast] + 0.00334461 prot_G00816 [chloroplast] + 0.00721216 prot_G01079 [chloroplast] + 0.0162694 prot_G01576 [chloroplast] + 0.0033811 prot_G01684 [chloroplast] + 0.0266649 prot_G01698 [chloroplast] + 0.0118793 prot_G01726 [chloroplast] + 0.0144323 prot_P56761 [chloroplast] + 0.00342562 prot_P56779 [chloroplast] + 0.00150243 prot_P56781 [chloroplast] + 0.0025454 prot_P56782 [chloroplast] + 0.00239724 prot_P56790 [chloroplast] + 0.00163125 prot_P60129 [chloroplast] + 0.00139477 prot_P61839 [chloroplast] + 0.00161446 prot_P62095 [chloroplast] + 0.00152104 prot_P62100 [chloroplast] + 0.00138054 prot_P62109 [chloroplast] + 0.00172321 prot_P62113 [chloroplast] => O2, oxygen [chloroplast] + 4 H+, proton [thylakoidLumen] + 2 Plastoquinol-9 [chloroplast]
   Genes: ATTanz_1_CG10040 and ATTanz_1_CG10540 and ATTanz_1_CG10730 and ATTanz_1_CG11570 and ATTanz_1_1G15490 and ATTanz_1_1G42390 and ATTanz_1_1G59910 and ATTanz_1_1G70640 and ATTanz_1_2G14190 and ATTanz_1_2G29960 and ATTanz_1_3G30260 and ATTanz_1_3G46540 and ATTanz_1_4G28350 and AtCg00070 and AtCg00080 and AtCg00220 and AtCg00270 and AtCg00300 and AtCg00550 and AtCg00560 and AtCg00570 and AtCg00580 and AtCg00690 and AtCg00700

2592. photosystem II, EC 1.10.3.9
   2 H2O, water [chloroplast] + 4 H+, proton [chloroplast] + 4 Photon [chloroplast] + 2 Plastoquinone-9 [chloroplast] + 0.00847227 prot_G00024 [chloroplast] + 0.00585607 prot_G00137 [chloroplast] + 0.00852701 prot_G00232 [chloroplast] + 0.0043989 prot_G00284 [chloroplast] + 0.00411388 prot_G00503 [chloroplast] + 0.00354605 prot_G00579 [chloroplast] + 0.0105973 prot_G00800 [chloroplast] + 0.00334461 prot_G00816 [chloroplast] + 0.00721216 prot_G01079 [chloroplast] + 0.0170967 prot_G01673 [chloroplast] + 0.0118793 prot_G01726 [chloroplast] + 0.0033811 prot_G01740 [chloroplast] + 0.014829 prot_G01779 [chloroplast] + 0.0144323 prot_P56761 [chloroplast] + 0.00342562 prot_P56779 [chloroplast] + 0.00150243 prot_P56781 [chloroplast] + 0.0025454 prot_P56782 [chloroplast] + 0.00239724 prot_P56790 [chloroplast] + 0.00163125 prot_P60129 [chloroplast] + 0.00139477 prot_P61839 [chloroplast] + 0.00161446 prot_P62095 [chloroplast] + 0.00152104 prot_P62100 [chloroplast] + 0.00138054 prot_P62109 [chloroplast] + 0.00172321 prot_P62113 [chloroplast] => O2, oxygen [chloroplast] + 4 H+, proton [thylakoidLumen] + 2 Plastoquinol-9 [chloroplast]
   Genes: ATTanz_1_CG10040 and ATTanz_1_CG10430 and ATTanz_1_CG11160 and ATTanz_1_CG11250 and ATTanz_1_1G15490 and ATTanz_1_1G42390 and ATTanz_1_1G59910 and ATTanz_1_1G70640 and ATTanz_1_2G14190 and ATTanz_1_2G29960 and ATTanz_1_3G30260 and ATTanz_1_3G46540 and ATTanz_1_4G28350 and AtCg00070 and AtCg00080 and AtCg00220 and AtCg00270 and AtCg00300 and AtCg00550 and AtCg00560 and AtCg00570 and AtCg00580 and AtCg00690 and AtCg00700

2593. photosystem II, EC 1.10.3.9
   2 H2O, water [chloroplast] + 4 H+, proton [chloroplast] + 4 Photon [chloroplast] + 2 Plastoquinone-9 [chloroplast] + 0.00847227 prot_G00024 [chloroplast] + 0.00585607 prot_G00137 [chloroplast] + 0.00852701 prot_G00232 [chloroplast] + 0.0043989 prot_G00284 [chloroplast] + 0.00411388 prot_G00503 [chloroplast] + 0.00354605 prot_G00579 [chloroplast] + 0.0105973 prot_G00800 [chloroplast] + 0.00334461 prot_G00816 [chloroplast] + 0.00721216 prot_G01079 [chloroplast] + 0.0033811 prot_G01664 [chloroplast] + 0.0170967 prot_G01717 [chloroplast] + 0.0118793 prot_G01726 [chloroplast] + 0.014829 prot_G01779 [chloroplast] + 0.0144323 prot_P56761 [chloroplast] + 0.00342562 prot_P56779 [chloroplast] + 0.00150243 prot_P56781 [chloroplast] + 0.0025454 prot_P56782 [chloroplast] + 0.00239724 prot_P56790 [chloroplast] + 0.00163125 prot_P60129 [chloroplast] + 0.00139477 prot_P61839 [chloroplast] + 0.00161446 prot_P62095 [chloroplast] + 0.00152104 prot_P62100 [chloroplast] + 0.00138054 prot_P62109 [chloroplast] + 0.00172321 prot_P62113 [chloroplast] => O2, oxygen [chloroplast] + 4 H+, proton [thylakoidLumen] + 2 Plastoquinol-9 [chloroplast]
   Genes: ATTanz_1_CG10040 and ATTanz_1_CG10430 and ATTanz_1_CG11150 and ATTanz_1_CG11260 and ATTanz_1_1G15490 and ATTanz_1_1G42390 and ATTanz_1_1G59910 and ATTanz_1_1G70640 and ATTanz_1_2G14190 and ATTanz_1_2G29960 and ATTanz_1_3G30260 and ATTanz_1_3G46540 and ATTanz_1_4G28350 and AtCg00070 and AtCg00080 and AtCg00220 and AtCg00270 and AtCg00300 and AtCg00550 and AtCg00560 and AtCg00570 and AtCg00580 and AtCg00690 and AtCg00700

2594. photosystem II, EC 1.10.3.9
   2 H2O, water [chloroplast] + 4 H+, proton [chloroplast] + 4 Photon [chloroplast] + 2 Plastoquinone-9 [chloroplast] + 0.00847227 prot_G00024 [chloroplast] + 0.00585607 prot_G00137 [chloroplast] + 0.00852701 prot_G00232 [chloroplast] + 0.0043989 prot_G00284 [chloroplast] + 0.00411388 prot_G00503 [chloroplast] + 0.00354605 prot_G00579 [chloroplast] + 0.0105973 prot_G00800 [chloroplast] + 0.00334461 prot_G00816 [chloroplast] + 0.00721216 prot_G01079 [chloroplast] + 0.0033811 prot_G01568 [chloroplast] + 0.0106965 prot_G01588 [chloroplast] + 0.0170967 prot_G01601 [chloroplast] + 0.0266649 prot_G01698 [chloroplast] + 0.0144323 prot_P56761 [chloroplast] + 0.00342562 prot_P56779 [chloroplast] + 0.00150243 prot_P56781 [chloroplast] + 0.0025454 prot_P56782 [chloroplast] + 0.00239724 prot_P56790 [chloroplast] + 0.00163125 prot_P60129 [chloroplast] + 0.00139477 prot_P61839 [chloroplast] + 0.00161446 prot_P62095 [chloroplast] + 0.00152104 prot_P62100 [chloroplast] + 0.00138054 prot_P62109 [chloroplast] + 0.00172321 prot_P62113 [chloroplast] => O2, oxygen [chloroplast] + 4 H+, proton [thylakoidLumen] + 2 Plastoquinol-9 [chloroplast]
   Genes: ATTanz_1_CG10360 and ATTanz_1_CG10540 and ATTanz_1_CG10940 and ATTanz_1_CG11030 and ATTanz_1_1G15490 and ATTanz_1_1G42390 and ATTanz_1_1G59910 and ATTanz_1_1G70640 and ATTanz_1_2G14190 and ATTanz_1_2G29960 and ATTanz_1_3G30260 and ATTanz_1_3G46540 and ATTanz_1_4G28350 and AtCg00070 and AtCg00080 and AtCg00220 and AtCg00270 and AtCg00300 and AtCg00550 and AtCg00560 and AtCg00570 and AtCg00580 and AtCg00690 and AtCg00700

2595. photosystem II, EC 1.10.3.9
   2 H2O, water [chloroplast] + 4 H+, proton [chloroplast] + 4 Photon [chloroplast] + 2 Plastoquinone-9 [chloroplast] + 0.00847227 prot_G00024 [chloroplast] + 0.00585607 prot_G00137 [chloroplast] + 0.00852701 prot_G00232 [chloroplast] + 0.0043989 prot_G00284 [chloroplast] + 0.00411388 prot_G00503 [chloroplast] + 0.00354605 prot_G00579 [chloroplast] + 0.0105973 prot_G00800 [chloroplast] + 0.00334461 prot_G00816 [chloroplast] + 0.00721216 prot_G01079 [chloroplast] + 0.0106965 prot_G01588 [chloroplast] + 0.0033811 prot_G01636 [chloroplast] + 0.0170967 prot_G01639 [chloroplast] + 0.0266649 prot_G01698 [chloroplast] + 0.0144323 prot_P56761 [chloroplast] + 0.00342562 prot_P56779 [chloroplast] + 0.00150243 prot_P56781 [chloroplast] + 0.0025454 prot_P56782 [chloroplast] + 0.00239724 prot_P56790 [chloroplast] + 0.00163125 prot_P60129 [chloroplast] + 0.00139477 prot_P61839 [chloroplast] + 0.00161446 prot_P62095 [chloroplast] + 0.00152104 prot_P62100 [chloroplast] + 0.00138054 prot_P62109 [chloroplast] + 0.00172321 prot_P62113 [chloroplast] => O2, oxygen [chloroplast] + 4 H+, proton [thylakoidLumen] + 2 Plastoquinol-9 [chloroplast]
   Genes: ATTanz_1_CG10360 and ATTanz_1_CG10540 and ATTanz_1_CG10930 and ATTanz_1_CG11040 and ATTanz_1_1G15490 and ATTanz_1_1G42390 and ATTanz_1_1G59910 and ATTanz_1_1G70640 and ATTanz_1_2G14190 and ATTanz_1_2G29960 and ATTanz_1_3G30260 and ATTanz_1_3G46540 and ATTanz_1_4G28350 and AtCg00070 and AtCg00080 and AtCg00220 and AtCg00270 and AtCg00300 and AtCg00550 and AtCg00560 and AtCg00570 and AtCg00580 and AtCg00690 and AtCg00700

2596. photosystem II, EC 1.10.3.9
   2 H2O, water [chloroplast] + 4 H+, proton [chloroplast] + 4 Photon [chloroplast] + 2 Plastoquinone-9 [chloroplast] + 0.00847227 prot_G00024 [chloroplast] + 0.00585607 prot_G00137 [chloroplast] + 0.00852701 prot_G00232 [chloroplast] + 0.0043989 prot_G00284 [chloroplast] + 0.00411388 prot_G00503 [chloroplast] + 0.00354605 prot_G00579 [chloroplast] + 0.0105973 prot_G00800 [chloroplast] + 0.00334461 prot_G00816 [chloroplast] + 0.00721216 prot_G01079 [chloroplast] + 0.0118793 prot_G01589 [chloroplast] + 0.0170967 prot_G01601 [chloroplast] + 0.0266649 prot_G01619 [chloroplast] + 0.0033811 prot_G01636 [chloroplast] + 0.0144323 prot_P56761 [chloroplast] + 0.00342562 prot_P56779 [chloroplast] + 0.00150243 prot_P56781 [chloroplast] + 0.0025454 prot_P56782 [chloroplast] + 0.00239724 prot_P56790 [chloroplast] + 0.00163125 prot_P60129 [chloroplast] + 0.00139477 prot_P61839 [chloroplast] + 0.00161446 prot_P62095 [chloroplast] + 0.00152104 prot_P62100 [chloroplast] + 0.00138054 prot_P62109 [chloroplast] + 0.00172321 prot_P62113 [chloroplast] => O2, oxygen [chloroplast] + 4 H+, proton [thylakoidLumen] + 2 Plastoquinol-9 [chloroplast]
   Genes: ATTanz_1_CG10300 and ATTanz_1_CG10500 and ATTanz_1_CG11030 and ATTanz_1_CG11040 and ATTanz_1_1G15490 and ATTanz_1_1G42390 and ATTanz_1_1G59910 and ATTanz_1_1G70640 and ATTanz_1_2G14190 and ATTanz_1_2G29960 and ATTanz_1_3G30260 and ATTanz_1_3G46540 and ATTanz_1_4G28350 and AtCg00070 and AtCg00080 and AtCg00220 and AtCg00270 and AtCg00300 and AtCg00550 and AtCg00560 and AtCg00570 and AtCg00580 and AtCg00690 and AtCg00700

2597. photosystem II, EC 1.10.3.9
   2 H2O, water [chloroplast] + 4 H+, proton [chloroplast] + 4 Photon [chloroplast] + 2 Plastoquinone-9 [chloroplast] + 0.00847227 prot_G00024 [chloroplast] + 0.00585607 prot_G00137 [chloroplast] + 0.00852701 prot_G00232 [chloroplast] + 0.0043989 prot_G00284 [chloroplast] + 0.00411388 prot_G00503 [chloroplast] + 0.00354605 prot_G00579 [chloroplast] + 0.0105973 prot_G00800 [chloroplast] + 0.00334461 prot_G00816 [chloroplast] + 0.00721216 prot_G01079 [chloroplast] + 0.0033811 prot_G01568 [chloroplast] + 0.0266649 prot_G01696 [chloroplast] + 0.0118793 prot_G01706 [chloroplast] + 0.0170967 prot_G01717 [chloroplast] + 0.0144323 prot_P56761 [chloroplast] + 0.00342562 prot_P56779 [chloroplast] + 0.00150243 prot_P56781 [chloroplast] + 0.0025454 prot_P56782 [chloroplast] + 0.00239724 prot_P56790 [chloroplast] + 0.00163125 prot_P60129 [chloroplast] + 0.00139477 prot_P61839 [chloroplast] + 0.00161446 prot_P62095 [chloroplast] + 0.00152104 prot_P62100 [chloroplast] + 0.00138054 prot_P62109 [chloroplast] + 0.00172321 prot_P62113 [chloroplast] => O2, oxygen [chloroplast] + 4 H+, proton [thylakoidLumen] + 2 Plastoquinol-9 [chloroplast]
   Genes: ATTanz_1_CG10190 and ATTanz_1_CG10590 and ATTanz_1_CG10940 and ATTanz_1_CG11150 and ATTanz_1_1G15490 and ATTanz_1_1G42390 and ATTanz_1_1G59910 and ATTanz_1_1G70640 and ATTanz_1_2G14190 and ATTanz_1_2G29960 and ATTanz_1_3G30260 and ATTanz_1_3G46540 and ATTanz_1_4G28350 and AtCg00070 and AtCg00080 and AtCg00220 and AtCg00270 and AtCg00300 and AtCg00550 and AtCg00560 and AtCg00570 and AtCg00580 and AtCg00690 and AtCg00700

2598. photosystem II, EC 1.10.3.9
   2 H2O, water [chloroplast] + 4 H+, proton [chloroplast] + 4 Photon [chloroplast] + 2 Plastoquinone-9 [chloroplast] + 0.00847227 prot_G00024 [chloroplast] + 0.00585607 prot_G00137 [chloroplast] + 0.00852701 prot_G00232 [chloroplast] + 0.0043989 prot_G00284 [chloroplast] + 0.00411388 prot_G00503 [chloroplast] + 0.00354605 prot_G00579 [chloroplast] + 0.0105973 prot_G00800 [chloroplast] + 0.00334461 prot_G00816 [chloroplast] + 0.00721216 prot_G01079 [chloroplast] + 0.0170967 prot_G01639 [chloroplast] + 0.0266649 prot_G01696 [chloroplast] + 0.0118793 prot_G01706 [chloroplast] + 0.0033811 prot_G01740 [chloroplast] + 0.0144323 prot_P56761 [chloroplast] + 0.00342562 prot_P56779 [chloroplast] + 0.00150243 prot_P56781 [chloroplast] + 0.0025454 prot_P56782 [chloroplast] + 0.00239724 prot_P56790 [chloroplast] + 0.00163125 prot_P60129 [chloroplast] + 0.00139477 prot_P61839 [chloroplast] + 0.00161446 prot_P62095 [chloroplast] + 0.00152104 prot_P62100 [chloroplast] + 0.00138054 prot_P62109 [chloroplast] + 0.00172321 prot_P62113 [chloroplast] => O2, oxygen [chloroplast] + 4 H+, proton [thylakoidLumen] + 2 Plastoquinol-9 [chloroplast]
   Genes: ATTanz_1_CG10190 and ATTanz_1_CG10590 and ATTanz_1_CG10930 and ATTanz_1_CG11160 and ATTanz_1_1G15490 and ATTanz_1_1G42390 and ATTanz_1_1G59910 and ATTanz_1_1G70640 and ATTanz_1_2G14190 and ATTanz_1_2G29960 and ATTanz_1_3G30260 and ATTanz_1_3G46540 and ATTanz_1_4G28350 and AtCg00070 and AtCg00080 and AtCg00220 and AtCg00270 and AtCg00300 and AtCg00550 and AtCg00560 and AtCg00570 and AtCg00580 and AtCg00690 and AtCg00700

2599. photosystem II, EC 1.10.3.9
   2 H2O, water [chloroplast] + 4 H+, proton [chloroplast] + 4 Photon [chloroplast] + 2 Plastoquinone-9 [chloroplast] + 0.00847227 prot_G00024 [chloroplast] + 0.00585607 prot_G00137 [chloroplast] + 0.00852701 prot_G00232 [chloroplast] + 0.0043989 prot_G00284 [chloroplast] + 0.00411388 prot_G00503 [chloroplast] + 0.00354605 prot_G00579 [chloroplast] + 0.0105973 prot_G00800 [chloroplast] + 0.00334461 prot_G00816 [chloroplast] + 0.00721216 prot_G01079 [chloroplast] + 0.0162694 prot_G01576 [chloroplast] + 0.0266649 prot_G01696 [chloroplast] + 0.0118793 prot_G01706 [chloroplast] + 0.0033811 prot_G01765 [chloroplast] + 0.0144323 prot_P56761 [chloroplast] + 0.00342562 prot_P56779 [chloroplast] + 0.00150243 prot_P56781 [chloroplast] + 0.0025454 prot_P56782 [chloroplast] + 0.00239724 prot_P56790 [chloroplast] + 0.00163125 prot_P60129 [chloroplast] + 0.00139477 prot_P61839 [chloroplast] + 0.00161446 prot_P62095 [chloroplast] + 0.00152104 prot_P62100 [chloroplast] + 0.00138054 prot_P62109 [chloroplast] + 0.00172321 prot_P62113 [chloroplast] => O2, oxygen [chloroplast] + 4 H+, proton [thylakoidLumen] + 2 Plastoquinol-9 [chloroplast]
   Genes: ATTanz_1_CG10190 and ATTanz_1_CG10590 and ATTanz_1_CG10730 and ATTanz_1_CG11360 and ATTanz_1_1G15490 and ATTanz_1_1G42390 and ATTanz_1_1G59910 and ATTanz_1_1G70640 and ATTanz_1_2G14190 and ATTanz_1_2G29960 and ATTanz_1_3G30260 and ATTanz_1_3G46540 and ATTanz_1_4G28350 and AtCg00070 and AtCg00080 and AtCg00220 and AtCg00270 and AtCg00300 and AtCg00550 and AtCg00560 and AtCg00570 and AtCg00580 and AtCg00690 and AtCg00700

2600. photosystem II, EC 1.10.3.9
   2 H2O, water [chloroplast] + 4 H+, proton [chloroplast] + 4 Photon [chloroplast] + 2 Plastoquinone-9 [chloroplast] + 0.00847227 prot_G00024 [chloroplast] + 0.00585607 prot_G00137 [chloroplast] + 0.00852701 prot_G00232 [chloroplast] + 0.0043989 prot_G00284 [chloroplast] + 0.00411388 prot_G00503 [chloroplast] + 0.00354605 prot_G00579 [chloroplast] + 0.0105973 prot_G00800 [chloroplast] + 0.00334461 prot_G00816 [chloroplast] + 0.00721216 prot_G01079 [chloroplast] + 0.0033811 prot_G01636 [chloroplast] + 0.0170967 prot_G01673 [chloroplast] + 0.0266649 prot_G01698 [chloroplast] + 0.0118793 prot_G01726 [chloroplast] + 0.0144323 prot_P56761 [chloroplast] + 0.00342562 prot_P56779 [chloroplast] + 0.00150243 prot_P56781 [chloroplast] + 0.0025454 prot_P56782 [chloroplast] + 0.00239724 prot_P56790 [chloroplast] + 0.00163125 prot_P60129 [chloroplast] + 0.00139477 prot_P61839 [chloroplast] + 0.00161446 prot_P62095 [chloroplast] + 0.00152104 prot_P62100 [chloroplast] + 0.00138054 prot_P62109 [chloroplast] + 0.00172321 prot_P62113 [chloroplast] => O2, oxygen [chloroplast] + 4 H+, proton [thylakoidLumen] + 2 Plastoquinol-9 [chloroplast]
   Genes: ATTanz_1_CG10040 and ATTanz_1_CG10540 and ATTanz_1_CG11040 and ATTanz_1_CG11250 and ATTanz_1_1G15490 and ATTanz_1_1G42390 and ATTanz_1_1G59910 and ATTanz_1_1G70640 and ATTanz_1_2G14190 and ATTanz_1_2G29960 and ATTanz_1_3G30260 and ATTanz_1_3G46540 and ATTanz_1_4G28350 and AtCg00070 and AtCg00080 and AtCg00220 and AtCg00270 and AtCg00300 and AtCg00550 and AtCg00560 and AtCg00570 and AtCg00580 and AtCg00690 and AtCg00700

2601. photosystem II, EC 1.10.3.9
   2 H2O, water [chloroplast] + 4 H+, proton [chloroplast] + 4 Photon [chloroplast] + 2 Plastoquinone-9 [chloroplast] + 0.00847227 prot_G00024 [chloroplast] + 0.00585607 prot_G00137 [chloroplast] + 0.00852701 prot_G00232 [chloroplast] + 0.0043989 prot_G00284 [chloroplast] + 0.00411388 prot_G00503 [chloroplast] + 0.00354605 prot_G00579 [chloroplast] + 0.00334461 prot_G00816 [chloroplast] + 0.00721216 prot_G01079 [chloroplast] + 0.0106338 prot_G01365 [chloroplast] + 0.0266649 prot_G01696 [chloroplast] + 0.0118793 prot_G01706 [chloroplast] + 0.0033811 prot_G01765 [chloroplast] + 0.0167511 prot_G01767 [chloroplast] + 0.0144323 prot_P56761 [chloroplast] + 0.00342562 prot_P56779 [chloroplast] + 0.00150243 prot_P56781 [chloroplast] + 0.0025454 prot_P56782 [chloroplast] + 0.00239724 prot_P56790 [chloroplast] + 0.00163125 prot_P60129 [chloroplast] + 0.00139477 prot_P61839 [chloroplast] + 0.00161446 prot_P62095 [chloroplast] + 0.00152104 prot_P62100 [chloroplast] + 0.00138054 prot_P62109 [chloroplast] + 0.00172321 prot_P62113 [chloroplast] => O2, oxygen [chloroplast] + 4 H+, proton [thylakoidLumen] + 2 Plastoquinol-9 [chloroplast]
   Genes: ATTanz_1_CG10190 and ATTanz_1_CG10590 and ATTanz_1_CG11350 and ATTanz_1_CG11360 and ATTanz_1_1G15490 and ATTanz_1_1G42390 and ATTanz_1_1G59910 and ATTanz_1_1G70640 and ATTanz_1_2G14190 and ATTanz_1_2G29960 and ATTanz_1_3G30260 and ATTanz_1_4G28350 and ATTanz_1_5G66040 and AtCg00070 and AtCg00080 and AtCg00220 and AtCg00270 and AtCg00300 and AtCg00550 and AtCg00560 and AtCg00570 and AtCg00580 and AtCg00690 and AtCg00700

2602. photosystem II, EC 1.10.3.9
   2 H2O, water [chloroplast] + 4 H+, proton [chloroplast] + 4 Photon [chloroplast] + 2 Plastoquinone-9 [chloroplast] + 0.00847227 prot_G00024 [chloroplast] + 0.00585607 prot_G00137 [chloroplast] + 0.00852701 prot_G00232 [chloroplast] + 0.0043989 prot_G00284 [chloroplast] + 0.00411388 prot_G00503 [chloroplast] + 0.00354605 prot_G00579 [chloroplast] + 0.0105973 prot_G00800 [chloroplast] + 0.00334461 prot_G00816 [chloroplast] + 0.00721216 prot_G01079 [chloroplast] + 0.0170967 prot_G01601 [chloroplast] + 0.0033811 prot_G01664 [chloroplast] + 0.0266649 prot_G01698 [chloroplast] + 0.0118793 prot_G01726 [chloroplast] + 0.0144323 prot_P56761 [chloroplast] + 0.00342562 prot_P56779 [chloroplast] + 0.00150243 prot_P56781 [chloroplast] + 0.0025454 prot_P56782 [chloroplast] + 0.00239724 prot_P56790 [chloroplast] + 0.00163125 prot_P60129 [chloroplast] + 0.00139477 prot_P61839 [chloroplast] + 0.00161446 prot_P62095 [chloroplast] + 0.00152104 prot_P62100 [chloroplast] + 0.00138054 prot_P62109 [chloroplast] + 0.00172321 prot_P62113 [chloroplast] => O2, oxygen [chloroplast] + 4 H+, proton [thylakoidLumen] + 2 Plastoquinol-9 [chloroplast]
   Genes: ATTanz_1_CG10040 and ATTanz_1_CG10540 and ATTanz_1_CG11030 and ATTanz_1_CG11260 and ATTanz_1_1G15490 and ATTanz_1_1G42390 and ATTanz_1_1G59910 and ATTanz_1_1G70640 and ATTanz_1_2G14190 and ATTanz_1_2G29960 and ATTanz_1_3G30260 and ATTanz_1_3G46540 and ATTanz_1_4G28350 and AtCg00070 and AtCg00080 and AtCg00220 and AtCg00270 and AtCg00300 and AtCg00550 and AtCg00560 and AtCg00570 and AtCg00580 and AtCg00690 and AtCg00700

2603. photosystem II, EC 1.10.3.9
   2 H2O, water [chloroplast] + 4 H+, proton [chloroplast] + 4 Photon [chloroplast] + 2 Plastoquinone-9 [chloroplast] + 0.00847227 prot_G00024 [chloroplast] + 0.00585607 prot_G00137 [chloroplast] + 0.00852701 prot_G00232 [chloroplast] + 0.0043989 prot_G00284 [chloroplast] + 0.00411388 prot_G00503 [chloroplast] + 0.00354605 prot_G00579 [chloroplast] + 0.0105973 prot_G00800 [chloroplast] + 0.00334461 prot_G00816 [chloroplast] + 0.00721216 prot_G01079 [chloroplast] + 0.0033811 prot_G01568 [chloroplast] + 0.0266649 prot_G01698 [chloroplast] + 0.0118793 prot_G01726 [chloroplast] + 0.0167511 prot_G01767 [chloroplast] + 0.0144323 prot_P56761 [chloroplast] + 0.00342562 prot_P56779 [chloroplast] + 0.00150243 prot_P56781 [chloroplast] + 0.0025454 prot_P56782 [chloroplast] + 0.00239724 prot_P56790 [chloroplast] + 0.00163125 prot_P60129 [chloroplast] + 0.00139477 prot_P61839 [chloroplast] + 0.00161446 prot_P62095 [chloroplast] + 0.00152104 prot_P62100 [chloroplast] + 0.00138054 prot_P62109 [chloroplast] + 0.00172321 prot_P62113 [chloroplast] => O2, oxygen [chloroplast] + 4 H+, proton [thylakoidLumen] + 2 Plastoquinol-9 [chloroplast]
   Genes: ATTanz_1_CG10040 and ATTanz_1_CG10540 and ATTanz_1_CG10940 and ATTanz_1_CG11350 and ATTanz_1_1G15490 and ATTanz_1_1G42390 and ATTanz_1_1G59910 and ATTanz_1_1G70640 and ATTanz_1_2G14190 and ATTanz_1_2G29960 and ATTanz_1_3G30260 and ATTanz_1_3G46540 and ATTanz_1_4G28350 and AtCg00070 and AtCg00080 and AtCg00220 and AtCg00270 and AtCg00300 and AtCg00550 and AtCg00560 and AtCg00570 and AtCg00580 and AtCg00690 and AtCg00700

2604. photosystem II, EC 1.10.3.9
   2 H2O, water [chloroplast] + 4 H+, proton [chloroplast] + 4 Photon [chloroplast] + 2 Plastoquinone-9 [chloroplast] + 0.00847227 prot_G00024 [chloroplast] + 0.00585607 prot_G00137 [chloroplast] + 0.00852701 prot_G00232 [chloroplast] + 0.0043989 prot_G00284 [chloroplast] + 0.00411388 prot_G00503 [chloroplast] + 0.00354605 prot_G00579 [chloroplast] + 0.0105973 prot_G00800 [chloroplast] + 0.00334461 prot_G00816 [chloroplast] + 0.00721216 prot_G01079 [chloroplast] + 0.0170967 prot_G01639 [chloroplast] + 0.0266649 prot_G01698 [chloroplast] + 0.0118793 prot_G01726 [chloroplast] + 0.0033811 prot_G01765 [chloroplast] + 0.0144323 prot_P56761 [chloroplast] + 0.00342562 prot_P56779 [chloroplast] + 0.00150243 prot_P56781 [chloroplast] + 0.0025454 prot_P56782 [chloroplast] + 0.00239724 prot_P56790 [chloroplast] + 0.00163125 prot_P60129 [chloroplast] + 0.00139477 prot_P61839 [chloroplast] + 0.00161446 prot_P62095 [chloroplast] + 0.00152104 prot_P62100 [chloroplast] + 0.00138054 prot_P62109 [chloroplast] + 0.00172321 prot_P62113 [chloroplast] => O2, oxygen [chloroplast] + 4 H+, proton [thylakoidLumen] + 2 Plastoquinol-9 [chloroplast]
   Genes: ATTanz_1_CG10040 and ATTanz_1_CG10540 and ATTanz_1_CG10930 and ATTanz_1_CG11360 and ATTanz_1_1G15490 and ATTanz_1_1G42390 and ATTanz_1_1G59910 and ATTanz_1_1G70640 and ATTanz_1_2G14190 and ATTanz_1_2G29960 and ATTanz_1_3G30260 and ATTanz_1_3G46540 and ATTanz_1_4G28350 and AtCg00070 and AtCg00080 and AtCg00220 and AtCg00270 and AtCg00300 and AtCg00550 and AtCg00560 and AtCg00570 and AtCg00580 and AtCg00690 and AtCg00700

2605. photosystem II, EC 1.10.3.9
   2 H2O, water [chloroplast] + 4 H+, proton [chloroplast] + 4 Photon [chloroplast] + 2 Plastoquinone-9 [chloroplast] + 0.00847227 prot_G00024 [chloroplast] + 0.00585607 prot_G00137 [chloroplast] + 0.00852701 prot_G00232 [chloroplast] + 0.0043989 prot_G00284 [chloroplast] + 0.00411388 prot_G00503 [chloroplast] + 0.00354605 prot_G00579 [chloroplast] + 0.0105973 prot_G00800 [chloroplast] + 0.00334461 prot_G00816 [chloroplast] + 0.00721216 prot_G01079 [chloroplast] + 0.0106965 prot_G01588 [chloroplast] + 0.0170967 prot_G01601 [chloroplast] + 0.0033811 prot_G01636 [chloroplast] + 0.014829 prot_G01779 [chloroplast] + 0.0144323 prot_P56761 [chloroplast] + 0.00342562 prot_P56779 [chloroplast] + 0.00150243 prot_P56781 [chloroplast] + 0.0025454 prot_P56782 [chloroplast] + 0.00239724 prot_P56790 [chloroplast] + 0.00163125 prot_P60129 [chloroplast] + 0.00139477 prot_P61839 [chloroplast] + 0.00161446 prot_P62095 [chloroplast] + 0.00152104 prot_P62100 [chloroplast] + 0.00138054 prot_P62109 [chloroplast] + 0.00172321 prot_P62113 [chloroplast] => O2, oxygen [chloroplast] + 4 H+, proton [thylakoidLumen] + 2 Plastoquinol-9 [chloroplast]
   Genes: ATTanz_1_CG10360 and ATTanz_1_CG10430 and ATTanz_1_CG11030 and ATTanz_1_CG11040 and ATTanz_1_1G15490 and ATTanz_1_1G42390 and ATTanz_1_1G59910 and ATTanz_1_1G70640 and ATTanz_1_2G14190 and ATTanz_1_2G29960 and ATTanz_1_3G30260 and ATTanz_1_3G46540 and ATTanz_1_4G28350 and AtCg00070 and AtCg00080 and AtCg00220 and AtCg00270 and AtCg00300 and AtCg00550 and AtCg00560 and AtCg00570 and AtCg00580 and AtCg00690 and AtCg00700

2606. photosystem II, EC 1.10.3.9
   2 H2O, water [chloroplast] + 4 H+, proton [chloroplast] + 4 Photon [chloroplast] + 2 Plastoquinone-9 [chloroplast] + 0.00847227 prot_G00024 [chloroplast] + 0.00585607 prot_G00137 [chloroplast] + 0.00852701 prot_G00232 [chloroplast] + 0.0043989 prot_G00284 [chloroplast] + 0.00411388 prot_G00503 [chloroplast] + 0.00354605 prot_G00579 [chloroplast] + 0.0105973 prot_G00800 [chloroplast] + 0.00334461 prot_G00816 [chloroplast] + 0.00721216 prot_G01079 [chloroplast] + 0.0033811 prot_G01568 [chloroplast] + 0.0118793 prot_G01589 [chloroplast] + 0.0170967 prot_G01601 [chloroplast] + 0.0266649 prot_G01696 [chloroplast] + 0.0144323 prot_P56761 [chloroplast] + 0.00342562 prot_P56779 [chloroplast] + 0.00150243 prot_P56781 [chloroplast] + 0.0025454 prot_P56782 [chloroplast] + 0.00239724 prot_P56790 [chloroplast] + 0.00163125 prot_P60129 [chloroplast] + 0.00139477 prot_P61839 [chloroplast] + 0.00161446 prot_P62095 [chloroplast] + 0.00152104 prot_P62100 [chloroplast] + 0.00138054 prot_P62109 [chloroplast] + 0.00172321 prot_P62113 [chloroplast] => O2, oxygen [chloroplast] + 4 H+, proton [thylakoidLumen] + 2 Plastoquinol-9 [chloroplast]
   Genes: ATTanz_1_CG10300 and ATTanz_1_CG10590 and ATTanz_1_CG10940 and ATTanz_1_CG11030 and ATTanz_1_1G15490 and ATTanz_1_1G42390 and ATTanz_1_1G59910 and ATTanz_1_1G70640 and ATTanz_1_2G14190 and ATTanz_1_2G29960 and ATTanz_1_3G30260 and ATTanz_1_3G46540 and ATTanz_1_4G28350 and AtCg00070 and AtCg00080 and AtCg00220 and AtCg00270 and AtCg00300 and AtCg00550 and AtCg00560 and AtCg00570 and AtCg00580 and AtCg00690 and AtCg00700

2607. photosystem II, EC 1.10.3.9
   2 H2O, water [chloroplast] + 4 H+, proton [chloroplast] + 4 Photon [chloroplast] + 2 Plastoquinone-9 [chloroplast] + 0.00847227 prot_G00024 [chloroplast] + 0.00585607 prot_G00137 [chloroplast] + 0.00852701 prot_G00232 [chloroplast] + 0.0043989 prot_G00284 [chloroplast] + 0.00411388 prot_G00503 [chloroplast] + 0.00354605 prot_G00579 [chloroplast] + 0.0105973 prot_G00800 [chloroplast] + 0.00334461 prot_G00816 [chloroplast] + 0.00721216 prot_G01079 [chloroplast] + 0.0118793 prot_G01589 [chloroplast] + 0.0033811 prot_G01636 [chloroplast] + 0.0170967 prot_G01639 [chloroplast] + 0.0266649 prot_G01696 [chloroplast] + 0.0144323 prot_P56761 [chloroplast] + 0.00342562 prot_P56779 [chloroplast] + 0.00150243 prot_P56781 [chloroplast] + 0.0025454 prot_P56782 [chloroplast] + 0.00239724 prot_P56790 [chloroplast] + 0.00163125 prot_P60129 [chloroplast] + 0.00139477 prot_P61839 [chloroplast] + 0.00161446 prot_P62095 [chloroplast] + 0.00152104 prot_P62100 [chloroplast] + 0.00138054 prot_P62109 [chloroplast] + 0.00172321 prot_P62113 [chloroplast] => O2, oxygen [chloroplast] + 4 H+, proton [thylakoidLumen] + 2 Plastoquinol-9 [chloroplast]
   Genes: ATTanz_1_CG10300 and ATTanz_1_CG10590 and ATTanz_1_CG10930 and ATTanz_1_CG11040 and ATTanz_1_1G15490 and ATTanz_1_1G42390 and ATTanz_1_1G59910 and ATTanz_1_1G70640 and ATTanz_1_2G14190 and ATTanz_1_2G29960 and ATTanz_1_3G30260 and ATTanz_1_3G46540 and ATTanz_1_4G28350 and AtCg00070 and AtCg00080 and AtCg00220 and AtCg00270 and AtCg00300 and AtCg00550 and AtCg00560 and AtCg00570 and AtCg00580 and AtCg00690 and AtCg00700

2608. photosystem II, EC 1.10.3.9
   2 H2O, water [chloroplast] + 4 H+, proton [chloroplast] + 4 Photon [chloroplast] + 2 Plastoquinone-9 [chloroplast] + 0.00847227 prot_G00024 [chloroplast] + 0.00585607 prot_G00137 [chloroplast] + 0.00852701 prot_G00232 [chloroplast] + 0.0043989 prot_G00284 [chloroplast] + 0.00411388 prot_G00503 [chloroplast] + 0.00354605 prot_G00579 [chloroplast] + 0.0105973 prot_G00800 [chloroplast] + 0.00334461 prot_G00816 [chloroplast] + 0.00721216 prot_G01079 [chloroplast] + 0.0033811 prot_G01636 [chloroplast] + 0.0118793 prot_G01726 [chloroplast] + 0.0167511 prot_G01767 [chloroplast] + 0.014829 prot_G01779 [chloroplast] + 0.0144323 prot_P56761 [chloroplast] + 0.00342562 prot_P56779 [chloroplast] + 0.00150243 prot_P56781 [chloroplast] + 0.0025454 prot_P56782 [chloroplast] + 0.00239724 prot_P56790 [chloroplast] + 0.00163125 prot_P60129 [chloroplast] + 0.00139477 prot_P61839 [chloroplast] + 0.00161446 prot_P62095 [chloroplast] + 0.00152104 prot_P62100 [chloroplast] + 0.00138054 prot_P62109 [chloroplast] + 0.00172321 prot_P62113 [chloroplast] => O2, oxygen [chloroplast] + 4 H+, proton [thylakoidLumen] + 2 Plastoquinol-9 [chloroplast]
   Genes: ATTanz_1_CG10040 and ATTanz_1_CG10430 and ATTanz_1_CG11040 and ATTanz_1_CG11350 and ATTanz_1_1G15490 and ATTanz_1_1G42390 and ATTanz_1_1G59910 and ATTanz_1_1G70640 and ATTanz_1_2G14190 and ATTanz_1_2G29960 and ATTanz_1_3G30260 and ATTanz_1_3G46540 and ATTanz_1_4G28350 and AtCg00070 and AtCg00080 and AtCg00220 and AtCg00270 and AtCg00300 and AtCg00550 and AtCg00560 and AtCg00570 and AtCg00580 and AtCg00690 and AtCg00700

2609. photosystem II, EC 1.10.3.9
   2 H2O, water [chloroplast] + 4 H+, proton [chloroplast] + 4 Photon [chloroplast] + 2 Plastoquinone-9 [chloroplast] + 0.00847227 prot_G00024 [chloroplast] + 0.00585607 prot_G00137 [chloroplast] + 0.00852701 prot_G00232 [chloroplast] + 0.0043989 prot_G00284 [chloroplast] + 0.00411388 prot_G00503 [chloroplast] + 0.00354605 prot_G00579 [chloroplast] + 0.0105973 prot_G00800 [chloroplast] + 0.00334461 prot_G00816 [chloroplast] + 0.00721216 prot_G01079 [chloroplast] + 0.0170967 prot_G01601 [chloroplast] + 0.0118793 prot_G01726 [chloroplast] + 0.0033811 prot_G01765 [chloroplast] + 0.014829 prot_G01779 [chloroplast] + 0.0144323 prot_P56761 [chloroplast] + 0.00342562 prot_P56779 [chloroplast] + 0.00150243 prot_P56781 [chloroplast] + 0.0025454 prot_P56782 [chloroplast] + 0.00239724 prot_P56790 [chloroplast] + 0.00163125 prot_P60129 [chloroplast] + 0.00139477 prot_P61839 [chloroplast] + 0.00161446 prot_P62095 [chloroplast] + 0.00152104 prot_P62100 [chloroplast] + 0.00138054 prot_P62109 [chloroplast] + 0.00172321 prot_P62113 [chloroplast] => O2, oxygen [chloroplast] + 4 H+, proton [thylakoidLumen] + 2 Plastoquinol-9 [chloroplast]
   Genes: ATTanz_1_CG10040 and ATTanz_1_CG10430 and ATTanz_1_CG11030 and ATTanz_1_CG11360 and ATTanz_1_1G15490 and ATTanz_1_1G42390 and ATTanz_1_1G59910 and ATTanz_1_1G70640 and ATTanz_1_2G14190 and ATTanz_1_2G29960 and ATTanz_1_3G30260 and ATTanz_1_3G46540 and ATTanz_1_4G28350 and AtCg00070 and AtCg00080 and AtCg00220 and AtCg00270 and AtCg00300 and AtCg00550 and AtCg00560 and AtCg00570 and AtCg00580 and AtCg00690 and AtCg00700

2610. photosystem II, EC 1.10.3.9
   2 H2O, water [chloroplast] + 4 H+, proton [chloroplast] + 4 Photon [chloroplast] + 2 Plastoquinone-9 [chloroplast] + 0.00847227 prot_G00024 [chloroplast] + 0.00585607 prot_G00137 [chloroplast] + 0.00852701 prot_G00232 [chloroplast] + 0.0043989 prot_G00284 [chloroplast] + 0.00411388 prot_G00503 [chloroplast] + 0.00354605 prot_G00579 [chloroplast] + 0.0105973 prot_G00800 [chloroplast] + 0.00334461 prot_G00816 [chloroplast] + 0.00721216 prot_G01079 [chloroplast] + 0.0033811 prot_G01568 [chloroplast] + 0.0118793 prot_G01726 [chloroplast] + 0.0170967 prot_G01731 [chloroplast] + 0.014829 prot_G01779 [chloroplast] + 0.0144323 prot_P56761 [chloroplast] + 0.00342562 prot_P56779 [chloroplast] + 0.00150243 prot_P56781 [chloroplast] + 0.0025454 prot_P56782 [chloroplast] + 0.00239724 prot_P56790 [chloroplast] + 0.00163125 prot_P60129 [chloroplast] + 0.00139477 prot_P61839 [chloroplast] + 0.00161446 prot_P62095 [chloroplast] + 0.00152104 prot_P62100 [chloroplast] + 0.00138054 prot_P62109 [chloroplast] + 0.00172321 prot_P62113 [chloroplast] => O2, oxygen [chloroplast] + 4 H+, proton [thylakoidLumen] + 2 Plastoquinol-9 [chloroplast]
   Genes: ATTanz_1_CG10040 and ATTanz_1_CG10430 and ATTanz_1_CG10940 and ATTanz_1_CG11450 and ATTanz_1_1G15490 and ATTanz_1_1G42390 and ATTanz_1_1G59910 and ATTanz_1_1G70640 and ATTanz_1_2G14190 and ATTanz_1_2G29960 and ATTanz_1_3G30260 and ATTanz_1_3G46540 and ATTanz_1_4G28350 and AtCg00070 and AtCg00080 and AtCg00220 and AtCg00270 and AtCg00300 and AtCg00550 and AtCg00560 and AtCg00570 and AtCg00580 and AtCg00690 and AtCg00700